Glycolysis/gluconeogenesis in Campylobacter concisus 13826
Subsystem of AGORA2 Campylobacter concisus 13826, a genome-scale metabolic model of Campylobacter concisus 13826, version 2.01. It holds 14 reactions and 13 genes.

1. Enolase, EC 4.2.1.11
   D-Glycerate 2-phosphate <=> Water + Phosphoenolpyruvate  (cytosol)
   Genes: 360104.9.1808_3.peg

2. Pyruvate Kinase, EC 2.7.1.40
   ADP + proton + Phosphoenolpyruvate => ATP + Pyruvate  (cytosol)
   Genes: 360104.9.416_36.peg

3. Fructose-Bisphosphate Aldolase, EC 4.1.2.13
   D-Fructose 1,6-bisphosphate <=> Dihydroxyacetone phosphate + Glyceraldehyde 3-phosphate  (cytosol)
   Genes: 360104.9.1295_5.peg

4. Triose-Phosphate Isomerase, EC 5.3.1.1
   Dihydroxyacetone phosphate <=> Glyceraldehyde 3-phosphate  (cytosol)
   Genes: 360104.9.1561_45.peg

5. Glyceraldehyde-3-Phosphate Dehydrogenase, EC 1.2.1.12, 1.2.1.59
   Glyceraldehyde 3-phosphate + Nicotinamide adenine dinucleotide + hydrogenphosphate <=> 3-Phospho-D-glyceroyl phosphate + proton + Nicotinamide adenine dinucleotide - reduced  (cytosol)
   Genes: 360104.9.1563_11.peg

6. D-Glyceraldehyde-3-phosphate:NADP+ oxidoreductase(phosphorylating), EC 1.2.1.13, 1.2.1.59
   Glyceraldehyde 3-phosphate + Nicotinamide adenine dinucleotide phosphate + hydrogenphosphate <=> 3-Phospho-D-glyceroyl phosphate + proton + Nicotinamide adenine dinucleotide phosphate - reduced  (cytosol)
   Genes: 360104.9.953_12.peg

7. Phosphoglycerate Kinase, EC 2.7.2.3
   3-Phospho-D-glycerate + ATP <=> 3-Phospho-D-glyceroyl phosphate + ADP  (cytosol)
   Genes: 360104.9.1562_30.peg

8. Fructose-Bisphosphatase, EC 3.1.3.11
   D-Fructose 1,6-bisphosphate + Water => D-Fructose 6-phosphate + hydrogenphosphate  (cytosol)
   Genes: 360104.9.556_8.peg

9. beta-D-Glucose 6-phosphate ketol-isomerase, EC 5.3.1.9
   beta-D-glucose 6-phosphate <=> D-Fructose 6-phosphate  (cytosol)
   Genes: 6666666.58931.peg.1500

10. Glucose-6-Phosphate Isomerase, EC 5.3.1.9
   D-Glucose 6-phosphate <=> D-Fructose 6-phosphate  (cytosol)
   Genes: 360104.9.1479_27.peg

11. pyruvate dehydrogenase (dihydrolipoamide dehydrogenase), EC 1.8.1.4
   dihydrolipoamide + Nicotinamide adenine dinucleotide => proton + lipoamide + Nicotinamide adenine dinucleotide - reduced  (cytosol)
   Genes: 6666666.58931.peg.1231

12. Phosphoglycerate Mutase, EC 5.4.2.1, 5.4.2.11, 5.4.2.12
   D-Glycerate 2-phosphate <=> 3-Phospho-D-glycerate  (cytosol)
   Genes: 360104.9.1608_34.peg

13. Phosphoglucomutase, EC 5.4.2.2, 5.4.2.5, 5.4.2.8
   D-Glucose 1-phosphate <=> D-Glucose 6-phosphate  (cytosol)
   Genes: 6666666.58931.peg.791

14. alpha-D-Glucose 6-phosphate ketol-isomerase, EC 5.3.1.9
   D-Glucose 6-phosphate <=> beta-D-glucose 6-phosphate  (cytosol)
   Genes: 6666666.58931.peg.1500

Genes: 360104.9.1808_3.peg, 360104.9.1295_5.peg, 360104.9.556_8.peg, 6666666.58931.peg.1500, 360104.9.1563_11.peg, 360104.9.953_12.peg, 6666666.58931.peg.1231, 360104.9.1479_27.peg, 360104.9.1562_30.peg, 360104.9.1608_34.peg, 6666666.58931.peg.791, 360104.9.416_36.peg, 360104.9.1561_45.peg